One subsystem of TBE6-bin-05_model_KBase_model (celawson87/reverseEcology), a genome-scale metabolic model of an organism or community that the file does not name: 4 reactions and 4 genes.
The model file names no subsystems; reactions are grouped by the subsystem or pathway that their identifiers have in BiGG, VMH, KEGG or MetaCyc, so a group may be only a fragment of its pathway.

1. L-Glutamate:tRNA(Glu) ligase (AMP-forming), EC 6.1.1.17, 6.1.1.24
   ATP + L-Glutamate + tRNA-Glu -> PPi + AMP + H+ + L-Glutamyl-tRNA-Glu  (cytosol_0)
   Genes: TBE6-bin-05.genome.CDS.3011

2. (S)-4-Amino-5-oxopentanoate 4,5-aminomutase, EC 5.4.3.8
   5-Aminolevulinate <-> L-Glutamate1-semialdehyde  (cytosol_0)
   Genes: TBE6-bin-05.genome.CDS.2924

3. protoheme IX farnesyltransferase, EC 2.5.1.-
   H2O + Heme + Farnesyldiphosphate <-> PPi + H+ + hemeO  (cytosol_0)
   Genes: TBE6-bin-05.genome.CDS.2393

4. Coproporphyrinogen:oxygen oxidoreductase(decarboxylating), EC 1.3.3.3
   O2 + 2 H+ + CoproporphyrinogenIII <-> 2 H2O + 2 CO2 + ProtoporphyrinogenIX  (cytosol_0)
   Genes: TBE6-bin-05.genome.CDS.3020

Subsystem: Porphyrin and chlorophyll metabolism